# Terpenoid backbone biosynthesis - Salmonella enterica subsp. enterica serovar Typhimurium ST4/74
KEGG pathway seb00900
Organism: Salmonella enterica subsp. enterica serovar Typhimurium ST4/74 (Prokaryotes > Bacteria > Enterobacteria > Salmonella)
Genes are placed on KEGG's reference pathway by orthology. The organism may not use every step.
Class: Metabolism > Metabolism of terpenoids and polyketides

Terpenoids, also known as isoprenoids, are a large class of natural products consisting of isoprene (C5) units. There are two biosynthetic pathways, the mevalonate pathway and the non-mevalonate pathway or the MEP/DOXP pathway, for the terpenoid building blocks: isopentenyl diphosphate (IPP) and dimethylallyl diphosphate (DMAPP). The action of prenyltransferases then generates higher-order building blocks: geranyl diphosphate (GPP), farsenyl diphosphate (FPP), and geranylgeranyl diphosphate (GGPP), which are the precursors of monoterpenoids (C10), sesquiterpenoids (C15), and diterpenoids (C20), respectively. Condensation of these building blocks gives rise to the precursors of sterols (C30) and carotenoids (C40). The MEP/DOXP pathway is absent in higher animals and fungi, but in green plants the MEP/DOXP and mevalonate pathways co-exist in separate cellular compartments. The MEP/DOXP pathway, operating in the plastids, is responsible for the formation of essential oil monoterpenes and linalyl acetate, some sesquiterpenes, diterpenes, and carotenoids and phytol. The mevalonate pathway, operating in the cytosol, gives rise to triterpenes, sterols, and most sesquiterpenes.

C5 isoprenoid biosynthesis, non-mevalonate pathway (module M00096, complete in this genome)
1. D-Glyceraldehyde 3-phosphate + Pyruvate <=> 1-Deoxy-D-xylulose 5-phosphate. Pyruvate + D-Glyceraldehyde 3-phosphate <=> 1-Deoxy-D-xylulose 5-phosphate + CO2 (R05636, EC 2.2.1.7). Catalysed by 1-deoxy-D-xylulose-5-phosphate synthase: dxs (STM474_0442).
2. 1-Deoxy-D-xylulose 5-phosphate => 2-C-Methyl-D-erythritol 4-phosphate. 2-C-Methyl-D-erythritol 4-phosphate + NADP+ <=> 1-Deoxy-D-xylulose 5-phosphate + NADPH + H+ (R05688, EC 1.1.1.267). Catalysed by 1-deoxy-D-xylulose-5-phosphate reductoisomerase: dxr (STM474_0229).
3. 2-C-Methyl-D-erythritol 4-phosphate => 4-(Cytidine 5'-diphospho)-2-C-methyl-D-erythritol. 2-C-Methyl-D-erythritol 4-phosphate + CTP <=> 4-(Cytidine 5'-diphospho)-2-C-methyl-D-erythritol + Diphosphate (R05633, EC 2.7.7.60). Catalysed by 2-C-methyl-D-erythritol 4-phosphate cytidylyltransferase: ispD (STM474_3070).
4. 4-(Cytidine 5'-diphospho)-2-C-methyl-D-erythritol => 2-Phospho-4-(cytidine 5'-diphospho)-2-C-methyl-D-erythritol. 4-(Cytidine 5'-diphospho)-2-C-methyl-D-erythritol + ATP <=> 2-Phospho-4-(cytidine 5'-diphospho)-2-C-methyl-D-erythritol + ADP (R05634, EC 2.7.1.148). Catalysed by 4-diphosphocytidyl-2-C-methyl-D-erythritol kinase: ipk (STM474_1797).
5. 2-Phospho-4-(cytidine 5'-diphospho)-2-C-methyl-D-erythritol => 2-C-Methyl-D-erythritol 2,4-cyclodiphosphate. 2-Phospho-4-(cytidine 5'-diphospho)-2-C-methyl-D-erythritol <=> 2-C-Methyl-D-erythritol 2,4-cyclodiphosphate + CMP (R05637, EC 4.6.1.12). Catalysed by 2-C-methyl-D-erythritol 2,4-cyclodiphosphate synthase: ispF (STM474_3069).
6. 2-C-Methyl-D-erythritol 2,4-cyclodiphosphate => 1-Hydroxy-2-methyl-2-butenyl 4-diphosphate. 2-C-Methyl-D-erythritol 2,4-cyclodiphosphate + 2 Reduced ferredoxin <=> 1-Hydroxy-2-methyl-2-butenyl 4-diphosphate + H2O + 2 Oxidized ferredoxin (R08689, EC 1.17.7.1). Catalysed by (E)-4-hydroxy-3-methylbut-2-enyl-diphosphate synthase: ispG (STM474_2625). Alternatively: 1-Hydroxy-2-methyl-2-butenyl 4-diphosphate + H2O + Oxidized flavodoxin <=> 2-C-Methyl-D-erythritol 2,4-cyclodiphosphate + Reduced flavodoxin (R10859, EC 1.17.7.3). Catalysed by (E)-4-hydroxy-3-methylbut-2-enyl-diphosphate synthase: ispG.
7. 1-Hydroxy-2-methyl-2-butenyl 4-diphosphate => Isopentenyl diphosphate. 1-Hydroxy-2-methyl-2-butenyl 4-diphosphate + 2 Reduced ferredoxin + 2 H+ <=> Isopentenyl diphosphate + 2 Oxidized ferredoxin + H2O (R05884, EC 1.17.7.4). Catalysed by 4-hydroxy-3-methylbut-2-en-1-yl diphosphate reductase: ispH (STM474_0052).
8. Isopentenyl diphosphate <=> Dimethylallyl diphosphate (R01123, EC 5.3.3.2). Catalysed by isopentenyl-diphosphate Delta-isomerase: idi (STM474_3186).

C10-C20 isoprenoid biosynthesis, bacteria (module M00364, complete in this genome)
1. Dimethylallyl diphosphate + Isopentenyl diphosphate => Geranyl diphosphate. Dimethylallyl diphosphate + Isopentenyl diphosphate <=> Diphosphate + Geranyl diphosphate (R01658, EC 2.5.1.1). Catalysed by farnesyl diphosphate synthase: ispA (STM474_0443).
2. Geranyl diphosphate + Isopentenyl diphosphate => trans,trans-Farnesyl diphosphate. Geranyl diphosphate + Isopentenyl diphosphate <=> Diphosphate + trans,trans-Farnesyl diphosphate (R02003, EC 2.5.1.10). Catalysed by farnesyl diphosphate synthase: ispA.
3. trans,trans-Farnesyl diphosphate + Isopentenyl diphosphate => Geranylgeranyl diphosphate. Reaction R02061. No gene is listed for this step.

Further reactions
  Acetyl-CoA <=> Acetoacetyl-CoA. 2 Acetyl-CoA <=> CoA + Acetoacetyl-CoA (R00238, EC 2.3.1.9). Catalysed by acetyl-CoA C-acetyltransferase: yqeF (STM474_3166).
  trans-Anhydromevalonate 5-phosphate => Isopentenyl phosphate. trans-Anhydromevalonate 5-phosphate <=> Isopentenyl phosphate + CO2 (R12895, EC 4.1.1.126). Catalysed by flavin prenyltransferase: ubiX (STM474_2454), STM474_3061.
  1-Hydroxy-2-methyl-2-butenyl 4-diphosphate => Dimethylallyl diphosphate. Dimethylallyl diphosphate + 2 Oxidized ferredoxin + H2O <=> 1-Hydroxy-2-methyl-2-butenyl 4-diphosphate + 2 Reduced ferredoxin + 2 H+ (R08210, EC 1.17.7.4). Catalysed by 4-hydroxy-3-methylbut-2-en-1-yl diphosphate reductase: ispH.
  trans,trans-Farnesyl diphosphate => di-trans,poly-cis-Undecaprenyl diphosphate. trans,trans-Farnesyl diphosphate + 8 Isopentenyl diphosphate <=> di-trans,poly-cis-Undecaprenyl diphosphate + 8 Diphosphate (R06447, EC 2.5.1.31). Catalysed by undecaprenyl diphosphate synthase: uppS (STM474_0230).
  trans,trans-Farnesyl diphosphate => all-trans-Octaprenyl diphosphate. trans,trans-Farnesyl diphosphate + 5 Isopentenyl diphosphate <=> all-trans-Octaprenyl diphosphate + 5 Diphosphate (R09248, EC 2.5.1.90). Catalysed by octaprenyl-diphosphate synthase: ispB (STM474_3465).

Compounds on the reference map, across all species
Pyruvate; Acetyl-CoA; D-Glyceraldehyde 3-phosphate; Isopentenyl diphosphate; Dimethylallyl diphosphate; Acetoacetyl-CoA; Geranyl diphosphate; Geranylgeranyl diphosphate; (S)-3-Hydroxy-3-methylglutaryl-CoA; (R)-Mevalonate; trans,trans-Farnesyl diphosphate; (R)-5-Phosphomevalonate; (2E,6E)-Farnesol; (R)-5-Diphosphomevalonate; all-trans-Hexaprenyl diphosphate; cis-1,4-Polyisoprene; 2-trans,6-trans-Farnesal; all-trans-Nonaprenyl diphosphate; all-trans-Octaprenyl diphosphate; all-trans-Heptaprenyl diphosphate; all-trans-Pentaprenyl diphosphate; Protein C-terminal S-farnesyl-L-cysteine; di-trans,poly-cis-Undecaprenyl diphosphate; Protein C-terminal S-farnesyl-L-cysteine methyl ester; Phytyl diphosphate; ditrans,polycis-Polyprenyl diphosphate; Polyprenol; 2-C-Methyl-D-erythritol 4-phosphate; 4-(Cytidine 5'-diphospho)-2-C-methyl-D-erythritol; 2-Phospho-4-(cytidine 5'-diphospho)-2-C-methyl-D-erythritol; 1-Deoxy-D-xylulose 5-phosphate; 2-C-Methyl-D-erythritol 2,4-cyclodiphosphate; 1-Hydroxy-2-methyl-2-butenyl 4-diphosphate; Isoprene; 2-cis,6-trans-Farnesyl diphosphate; all-trans-Decaprenyl diphosphate; trans,octacis-Decaprenyl diphosphate; Farnesylcysteine; 2-cis,6-cis-Farnesyl diphosphate; tritrans,heptacis-Undecaprenyl diphosphate; trans,polycis-Polyprenyl diphosphate; S-Farnesyl protein; trans,trans-Farnesyl phosphate; Isopentenyl phosphate; (R)-Mevalonate 3-phosphate; (R)-Mevalonate 3,5-bisphosphate; trans-Anhydromevalonate 5-phosphate

Modules complete in this genome
  C10-C20 isoprenoid biosynthesis, bacteria (M00364)
  C5 isoprenoid biosynthesis, non-mevalonate pathway (M00096)

Related pathways
  Glycolysis / Gluconeogenesis; Ubiquinone and other terpenoid-quinone biosynthesis; Cysteine and methionine metabolism
